mbry_add_from_modelseed_4.xml_gapfill_model (xinlia/BuildGEM): Inositol phosphate metabolism
Organism: an organism or community that the file does not name
3 reactions.
The model file names no subsystems; reactions are grouped by the subsystem or pathway that their identifiers have in BiGG, VMH, KEGG or MetaCyc, so a group may be only a fragment of its pathway.

reaction | equation | compartment | EC | gene rule | PMID
rxn00882_c0: 1D-myo-Inositol 4-phosphate phosphohydrolase | Inositol 4-phosphate + H2O -> Phosphate + L-Inositol | cytosol | 3.1.3.25 | - | -
rxn06362_c0: 1-Phosphatidyl-D-myo-inositol inositolphosphohydrolase | 1-Phosphatidyl-myo-inositol + H2O -> Inositol 1-phosphate + 1,2-Diacyl-sn-glycerol + H+ | cytosol | 4.6.1.13, 3.1.4.3 | - | -
rxn00881_c0: 1D-myo-Inositol 1-phosphate phosphohydrolase | H2O + Inositol 1-phosphate -> Phosphate + L-Inositol | cytosol | 3.1.3.25 | - | -